CC (cumbof/muODE): indole-3-acetate biosynthesis VI (bacteria)
Organism: an organism or community that the file does not name
9 reactions and 2 genes.

reaction | equation | compartment | EC | gene rule | PMID
L-Aspartate:2-oxoglutarate aminotransferase | 2-Oxoglutarate + L-Aspartate ⇌ L-Glutamate + Oxaloacetate | cytosol | 2.6.1.1, 2.6.1.57, 2.6.1.27 | CP102277_1_1077 or CP102277_1_1324 | -
L-Tryptophan:2-oxoglutarate aminotransferase | 2-Oxoglutarate + L-Tryptophan ⇌ L-Glutamate + Indolepyruvate | cytosol | 2.6.1.1, 2.6.1.57, 2.6.1.27 | CP102277_1_1077 or CP102277_1_1324 | -
L-Phenylalanine:2-oxoglutarate aminotransferase | 2-Oxoglutarate + L-Phenylalanine ⇌ L-Glutamate + Phenylpyruvate | cytosol | 2.6.1.1, 2.6.1.57, 2.6.1.27 | CP102277_1_1077 or CP102277_1_1324 | -
L-Tyrosine:2-oxoglutarate aminotransferase | 2-Oxoglutarate + L-Tyrosine ⇌ L-Glutamate + p-hydroxyphenylpyruvate | cytosol | 2.6.1.1, 2.6.1.57, 2.6.1.27 | CP102277_1_1077 or CP102277_1_1324 | -
L-Cysteine:2-oxoglutarate aminotransferase | 2-Oxoglutarate + L-Cysteine ⇌ L-Glutamate + Mercaptopyruvate | cytosol | 2.6.1.1, 2.6.1.57, 2.6.1.27 | CP102277_1_1077 or CP102277_1_1324 | -
L-Cysteate:2-oxoglutarate aminotransferase | 2-Oxoglutarate + L-Cysteate ⇌ L-Glutamate + 3-Sulfopyruvate | cytosol | 2.6.1.1, 2.6.1.57, 2.6.1.27 | CP102277_1_1077 or CP102277_1_1324 | -
3-Sulfino-L-alanine:2-oxoglutarate aminotransferase | 2-Oxoglutarate + 3-Sulfinoalanine ⇌ L-Glutamate + 3-Sulfinopyruvate | cytosol | 2.6.1.1, 2.6.1.57, 2.6.1.27 | CP102277_1_1077 or CP102277_1_1324 | -
5-Hydroxy-L-tryptophan:2-oxoglutarate aminotransferase | 2-Oxoglutarate + 5-Hydroxy-L-tryptophan ⇌ L-Glutamate + 5-Hydroxyindolepyruvate | cytosol | 2.6.1.1, 2.6.1.57, 2.6.1.27 | CP102277_1_1077 or CP102277_1_1324 | -
L-erythro-4-Hydroxyglutamate:2-oxoglutarate aminotransferase | 2-Oxoglutarate + (2S,4R)-2-amino-4-hydroxypentanedioate ⇌ L-Glutamate + (2R)-2-hydroxy-4-oxopentanedioate | cytosol | 2.6.1.1, 2.6.1.57, 2.6.1.27 | CP102277_1_1077 or CP102277_1_1324 | -